AGORA2 Escherichia coli 10 0869: Transport, periplasmatic (part 1 of 6)
Organism: Escherichia coli 10 0869
1141 reactions.

reaction | equation | compartment | EC | gene rule | PMID
15DAPtex: 1,5-Diaminopentane diffusion extracellular to periplasm | 1,5-Diaminopentane [extracellular space] <-> 1,5-Diaminopentane [periplasm] | several | - | - | -
CADVtpp: Lysine/Cadaverine antiporter, periplasmatic | 1,5-Diaminopentane [cytosol] + H+ [periplasm] + L-lysine [periplasm] <-> 1,5-Diaminopentane [periplasm] + H+ [cytosol] + L-lysine [cytosol] | several | - | - | -
LYSt2rpp: L-lysine reversible transport via proton symport, periplasmatic | H+ [periplasm] + L-lysine [periplasm] <-> H+ [cytosol] + L-lysine [cytosol] | several | - | - | -
LYSt3pp: L-lysine transport out via proton antiport (cytoplasm to extracellular), periplasmatic | H+ [periplasm] + L-lysine [cytosol] -> H+ [cytosol] + L-lysine [periplasm] | several | - | - | -
LYS_Ltex: L-lysine diffusion extracellular to periplasm | L-lysine [extracellular space] <-> L-lysine [periplasm] | several | - | - | -
15DAPtpp: 1,5-Diaminopentane (cadaverine) export, periplasmatic | 1,5-Diaminopentane [cytosol] -> 1,5-Diaminopentane [periplasm] | several | - | - | -
1HIBUPGLU_Stex: 1-hydroxy S-ibuprofen-glucuronide diffusion extracellular to periplasm | 1-hydroxy S-ibuprofen-glucuronide [extracellular space] <-> 1-hydroxy S-ibuprofen-glucuronide [periplasm] | several | - | - | -
1HIBUPGLU_St2pp: Glucuronate transport in via proton symport (in),1-hydroxy S-ibuprofen-glucuronide, periplasmatic | 1-hydroxy S-ibuprofen-glucuronide [periplasm] + H+ [periplasm] -> 1-hydroxy S-ibuprofen-glucuronide [cytosol] + H+ [cytosol] | several | - | - | -
1HIBUP_Stepp: beta-glucuronidase reaction product export,1-hydroxy S-ibuprofen, periplasmatic | 1-hydroxy S-ibuprofen [cytosol] -> 1-hydroxy S-ibuprofen [periplasm] | several | - | - | -
1HIBUP_Stex: 1-hydroxy S-ibuprofen diffusion extracellular to periplasm | 1-hydroxy S-ibuprofen [extracellular space] <-> 1-hydroxy S-ibuprofen [periplasm] | several | - | - | -
1HMDGLUCtex: 1-OH-midazolam-glucuronide diffusion extracellular to periplasm | 1-OH-midazolam-glucuronide [extracellular space] <-> 1-OH-midazolam-glucuronide [periplasm] | several | - | - | -
1HMDGLUCt2pp: Glucuronate transport in via proton symport 1-OH-midazolam-glucuronide, periplasmatic | 1-OH-midazolam-glucuronide [periplasm] + H+ [periplasm] -> 1-OH-midazolam-glucuronide [cytosol] + H+ [cytosol] | several | - | - | -
1OHMDZtepp: beta-glucuronidase reaction product export 1-OH-midazolam, periplasmatic | 1-OH-midazolam [cytosol] -> 1-OH-midazolam [periplasm] | several | - | - | -
1OHMDZtex: 1-OH-midazolam diffusion extracellular to periplasm | 1-OH-midazolam [extracellular space] <-> 1-OH-midazolam [periplasm] | several | - | - | -
2DDGLCNtex: 2-Dehydro-3-deoxy-D-gluconate diffusion extracellular to periplasm | 2-Dehydro-3-deoxy-D-gluconate [extracellular space] <-> 2-Dehydro-3-deoxy-D-gluconate [periplasm] | several | - | - | -
DDGLCNt2rpp: 2-dehydro-3-deoxy-D-gluconate transport via proton symport, reversible, periplasmatic | 2-Dehydro-3-deoxy-D-gluconate [periplasm] + H+ [periplasm] <-> 2-Dehydro-3-deoxy-D-gluconate [cytosol] + H+ [cytosol] | several | - | - | -
2DMMQ8tex: 2-Demethylmenaquinone 8 diffusion extracellular to periplasm | 2-Demethylmenaquinone 8 [extracellular space] <-> 2-Demethylmenaquinone 8 [periplasm] | several | - | - | -
2DMMQ8abcpp: 2-Demethylmenaquinone 8 uptake via ABC transporter, periplasmatic | 2-Demethylmenaquinone 8 [periplasm] + ATP [cytosol] + H2O [cytosol] -> 2-Demethylmenaquinone 8 [cytosol] + ADP [cytosol] + H+ [cytosol] + phosphate [cytosol] | several | - | - | -
2HATVACIDGLUCtex: 2-hydroxy-atorvastatin-acyl-glucuronide diffusion extracellular to periplasm | 2-hydroxy-atorvastatin-acyl-glucuronide [extracellular space] <-> 2-hydroxy-atorvastatin-acyl-glucuronide [periplasm] | several | - | - | -
2HATVACIDGLUCt2pp: Glucuronate transport in via proton symport 2-hydroxy-atorvastatin-acyl-glucuronide, periplasmatic | 2-hydroxy-atorvastatin-acyl-glucuronide [periplasm] + H+ [periplasm] -> 2-hydroxy-atorvastatin-acyl-glucuronide [cytosol] + H+ [cytosol] | several | - | - | -
2HATVACIDtepp: beta-glucuronidase reaction product export 2-hydroxy-atorvastatin-acid / ortho-hydroxy-atorvastatin acid, periplasmatic | 2-hydroxy-atorvastatin-acid / ortho-hydroxy-atorvastatin acid [cytosol] -> 2-hydroxy-atorvastatin-acid / ortho-hydroxy-atorvastatin acid [periplasm] | several | - | - | -
2HATVACIDtex: 2-hydroxy-atorvastatin-acid / ortho-hydroxy-atorvastatin acid diffusion extracellular to periplasm | 2-hydroxy-atorvastatin-acid / ortho-hydroxy-atorvastatin acid [extracellular space] <-> 2-hydroxy-atorvastatin-acid / ortho-hydroxy-atorvastatin acid [periplasm] | several | - | - | -
2HATVLACGLUCtex: 2-hydroxy-atorvastatin-lactone-glucuronide diffusion extracellular to periplasm | 2-hydroxy-atorvastatin-lactone-glucuronide [extracellular space] <-> 2-hydroxy-atorvastatin-lactone-glucuronide [periplasm] | several | - | - | -
2HATVLACGLUCt2pp: Glucuronate transport in via proton symport 2-hydroxy-atorvastatin-lactone-glucuronide, periplasmatic | 2-hydroxy-atorvastatin-lactone-glucuronide [periplasm] + H+ [periplasm] -> 2-hydroxy-atorvastatin-lactone-glucuronide [cytosol] + H+ [cytosol] | several | - | - | -
2HATVLACtepp: beta-glucuronidase reaction product export 2-hydroxy-atorvastatin-lactone / ortho-hydroxy-atorvastatin lactone, periplasmatic | 2-hydroxy-atorvastatin-lactone / ortho-hydroxy-atorvastatin lactone [cytosol] -> 2-hydroxy-atorvastatin-lactone / ortho-hydroxy-atorvastatin lactone [periplasm] | several | - | - | -
2HATVLACtex: 2-hydroxy-atorvastatin-lactone / ortho-hydroxy-atorvastatin lactone diffusion extracellular to periplasm | 2-hydroxy-atorvastatin-lactone / ortho-hydroxy-atorvastatin lactone [extracellular space] <-> 2-hydroxy-atorvastatin-lactone / ortho-hydroxy-atorvastatin lactone [periplasm] | several | - | - | -
2HIBUPGLU_Stex: 2-hydroxy S-ibuprofen-glucuronide diffusion extracellular to periplasm | 2-hydroxy S-ibuprofen-glucuronide [extracellular space] <-> 2-hydroxy S-ibuprofen-glucuronide [periplasm] | several | - | - | -
2HIBUPGLU_St2pp: Glucuronate transport in via proton symport (in),2-hydroxy S-ibuprofen-glucuronide, periplasmatic | 2-hydroxy S-ibuprofen-glucuronide [periplasm] + H+ [periplasm] -> 2-hydroxy S-ibuprofen-glucuronide [cytosol] + H+ [cytosol] | several | - | - | -
2HIBUP_Stepp: beta-glucuronidase reaction product export,2-hydroxy-S-ibuprofen, periplasmatic | 2-hydroxy-S-ibuprofen [cytosol] -> 2-hydroxy-S-ibuprofen [periplasm] | several | - | - | -
2HIBUP_Stex: 2-hydroxy-S-ibuprofen diffusion extracellular to periplasm | 2-hydroxy-S-ibuprofen [extracellular space] <-> 2-hydroxy-S-ibuprofen [periplasm] | several | - | - | -
2OBUTtex: 2-Oxobutanoate diffusion extracellular to periplasm | 2-Oxobutanoate [extracellular space] <-> 2-Oxobutanoate [periplasm] | several | - | - | -
2OBUTt2rpp: 2-Oxobutanoate transport via proton symport, reversible, periplasmatic | 2-Oxobutanoate [periplasm] + H+ [periplasm] <-> 2-Oxobutanoate [cytosol] + H+ [cytosol] | several | - | - | -
2OH_CBZ_GLCtex: 2-Hydroxy Carbamazepine Glucuronide diffusion extracellular to periplasm | 2-Hydroxy Carbamazepine Glucuronide [extracellular space] <-> 2-Hydroxy Carbamazepine Glucuronide [periplasm] | several | - | - | -
2OH_CBZ_GLCt2pp: Glucuronate transport in via proton symport 2-Hydroxy Carbamazepine Glucuronide, periplasmatic | 2-Hydroxy Carbamazepine Glucuronide [periplasm] + H+ [periplasm] -> 2-Hydroxy Carbamazepine Glucuronide [cytosol] + H+ [cytosol] | several | - | - | -
2OH_CBZtepp: beta-glucuronidase reaction product export 2-Hydroxycarbamazepine, periplasmatic | 2-Hydroxycarbamazepine [cytosol] -> 2-Hydroxycarbamazepine [periplasm] | several | - | - | -
2OH_CBZtex: 2-Hydroxycarbamazepine diffusion extracellular to periplasm | 2-Hydroxycarbamazepine [extracellular space] <-> 2-Hydroxycarbamazepine [periplasm] | several | - | - | -
2OH_MTZ_GLCtex: 2-Hydroxymetronidazole Glucuronide diffusion extracellular to periplasm | 2-Hydroxymetronidazole Glucuronide [extracellular space] <-> 2-Hydroxymetronidazole Glucuronide [periplasm] | several | - | - | -
2OH_MTZ_GLCt2pp: Glucuronate transport in via proton symport 2-Hydroxymetronidazole Glucuronide, periplasmatic | 2-Hydroxymetronidazole Glucuronide [periplasm] + H+ [periplasm] -> 2-Hydroxymetronidazole Glucuronide [cytosol] + H+ [cytosol] | several | - | - | -
2OH_MTZtepp: beta-glucuronidase reaction product export 2-Hydroxymetronidazole, periplasmatic | 2-Hydroxymetronidazole [cytosol] -> 2-Hydroxymetronidazole [periplasm] | several | - | - | -
2OH_MTZtex: 2-Hydroxymetronidazole diffusion extracellular to periplasm | 2-Hydroxymetronidazole [extracellular space] <-> 2-Hydroxymetronidazole [periplasm] | several | - | - | -
34DHPHEtex: L-dopa diffusion extracellular to periplasm | L-dopa [extracellular space] <-> L-dopa [periplasm] | several | - | - | -
DOPA34DHPHEtpp: L-Dopa/Dopamine antiport, periplasmatic | L-dopa [periplasm] + Dopamine [cytosol] <-> L-dopa [cytosol] + Dopamine [periplasm] | several | - | - | -
DOPAtex: Dopamine diffusion extracellular to periplasm | Dopamine [extracellular space] <-> Dopamine [periplasm] | several | - | - | -
3HIBUPGLU_Stex: 3-hydroxy S-ibuprofen-glucuronide diffusion extracellular to periplasm | 3-hydroxy S-ibuprofen-glucuronide [extracellular space] <-> 3-hydroxy S-ibuprofen-glucuronide [periplasm] | several | - | - | -
3HIBUPGLU_St2pp: Glucuronate transport in via proton symport (in),3-hydroxy S-ibuprofen-glucuronide, periplasmatic | 3-hydroxy S-ibuprofen-glucuronide [periplasm] + H+ [periplasm] -> 3-hydroxy S-ibuprofen-glucuronide [cytosol] + H+ [cytosol] | several | - | - | -
3HIBUP_Stepp: beta-glucuronidase reaction product export,3-hydroxy S-ibuprofen, periplasmatic | 3-hydroxy S-ibuprofen [cytosol] -> 3-hydroxy S-ibuprofen [periplasm] | several | - | - | -
3HIBUP_Stex: 3-hydroxy S-ibuprofen diffusion extracellular to periplasm | 3-hydroxy S-ibuprofen [extracellular space] <-> 3-hydroxy S-ibuprofen [periplasm] | several | - | - | -
3MEACMPtepp: beta-glucuronidase reaction product export 3-methoxy-acetaminophen, periplasmatic | 3-methoxy-acetaminophen [cytosol] -> 3-methoxy-acetaminophen [periplasm] | several | - | - | -
3MEACMPtex: 3-methoxy-acetaminophen diffusion extracellular to periplasm | 3-methoxy-acetaminophen [extracellular space] <-> 3-methoxy-acetaminophen [periplasm] | several | - | - | -
3OH_CBZ_GLCtex: 3-Hydroxy Carbamazepine Glucuronide diffusion extracellular to periplasm | 3-Hydroxy Carbamazepine Glucuronide [extracellular space] <-> 3-Hydroxy Carbamazepine Glucuronide [periplasm] | several | - | - | -
3OH_CBZ_GLCt2pp: Glucuronate transport in via proton symport 3-Hydroxy Carbamazepine Glucuronide, periplasmatic | 3-Hydroxy Carbamazepine Glucuronide [periplasm] + H+ [periplasm] -> 3-Hydroxy Carbamazepine Glucuronide [cytosol] + H+ [cytosol] | several | - | - | -
3OH_CBZtepp: beta-glucuronidase reaction product export 3-Hydroxycarbamazepine, periplasmatic | 3-Hydroxycarbamazepine [cytosol] -> 3-Hydroxycarbamazepine [periplasm] | several | - | - | -
3OH_CBZtex: 3-Hydroxycarbamazepine diffusion extracellular to periplasm | 3-Hydroxycarbamazepine [extracellular space] <-> 3-Hydroxycarbamazepine [periplasm] | several | - | - | -
3OH_DLOR_GLCtex: 3-Hydroxydesloratadine Glucuronide diffusion extracellular to periplasm | 3-Hydroxydesloratadine Glucuronide [extracellular space] <-> 3-Hydroxydesloratadine Glucuronide [periplasm] | several | - | - | -
3OH_DLOR_GLCt2pp: Glucuronate transport in via proton symport 3-Hydroxydesloratadine Glucuronide, periplasmatic | 3-Hydroxydesloratadine Glucuronide [periplasm] + H+ [periplasm] -> 3-Hydroxydesloratadine Glucuronide [cytosol] + H+ [cytosol] | several | - | - | -
3OH_DLORtepp: beta-glucuronidase reaction product export 3-Hydroxydesloratadine, periplasmatic | 3-Hydroxydesloratadine [cytosol] -> 3-Hydroxydesloratadine [periplasm] | several | - | - | -
3OH_DLORtex: 3-Hydroxydesloratadine diffusion extracellular to periplasm | 3-Hydroxydesloratadine [extracellular space] <-> 3-Hydroxydesloratadine [periplasm] | several | - | - | -
3OH_MDEA_GLCtex: 3-Hydroxy N-Desethylamiodarone Glucuronide (3-Hydroxy_MDEA_Glc) (M15) diffusion extracellular to periplasm | 3-Hydroxy N-Desethylamiodarone Glucuronide (3-Hydroxy_MDEA_Glc) (M15) [extracellular space] <-> 3-Hydroxy N-Desethylamiodarone Glucuronide (3-Hydroxy_MDEA_Glc) (M15) [periplasm] | several | - | - | -
3OH_MDEA_GLCt2pp: Glucuronate transport in via proton symport 3-Hydroxy N-Desethylamiodarone Glucuronide (3-Hydroxy_MDEA_Glc) (M15), periplasmatic | 3-Hydroxy N-Desethylamiodarone Glucuronide (3-Hydroxy_MDEA_Glc) (M15) [periplasm] + H+ [periplasm] -> 3-Hydroxy N-Desethylamiodarone Glucuronide (3-Hydroxy_MDEA_Glc) (M15) [cytosol] + H+ [cytosol] | several | - | - | -
3OH_MDEAtepp: beta-glucuronidase reaction product export 3-Hydroxy N-Desethylamiodarone (3-Hydroxy_MDEA) (M8), periplasmatic | 3-Hydroxy N-Desethylamiodarone (3-Hydroxy_MDEA) (M8) [cytosol] -> 3-Hydroxy N-Desethylamiodarone (3-Hydroxy_MDEA) (M8) [periplasm] | several | - | - | -
3OH_MDEAtex: 3-Hydroxy N-Desethylamiodarone (3-Hydroxy_MDEA) (M8) diffusion extracellular to periplasm | 3-Hydroxy N-Desethylamiodarone (3-Hydroxy_MDEA) (M8) [extracellular space] <-> 3-Hydroxy N-Desethylamiodarone (3-Hydroxy_MDEA) (M8) [periplasm] | several | - | - | -
3OH_MXN_GLCtex: 3-Hydroxymorphinan O-Glucuronide diffusion extracellular to periplasm | 3-Hydroxymorphinan O-Glucuronide [extracellular space] <-> 3-Hydroxymorphinan O-Glucuronide [periplasm] | several | - | - | -
3OH_MXN_GLCt2pp: Glucuronate transport in via proton symport 3-Hydroxymorphinan O-Glucuronide, periplasmatic | 3-Hydroxymorphinan O-Glucuronide [periplasm] + H+ [periplasm] -> 3-Hydroxymorphinan O-Glucuronide [cytosol] + H+ [cytosol] | several | - | - | -
3OH_MXNtepp: beta-glucuronidase reaction product export 3-Hydroxymorphinan, periplasmatic | 3-Hydroxymorphinan [cytosol] -> 3-Hydroxymorphinan [periplasm] | several | - | - | -
3OH_MXNtex: 3-Hydroxymorphinan diffusion extracellular to periplasm | 3-Hydroxymorphinan [extracellular space] <-> 3-Hydroxymorphinan [periplasm] | several | - | - | -
4ABUTtex: 4-Aminobutanoate diffusion extracellular to periplasm | 4-Aminobutanoate [extracellular space] <-> 4-Aminobutanoate [periplasm] | several | - | - | -
ABUTt2pp: 4-aminobutyrate reversible transport in via proton symport, irreversible, periplasmatic | 4-Aminobutanoate [periplasm] + H+ [periplasm] -> 4-Aminobutanoate [cytosol] + H+ [cytosol] | several | - | - | -
GLUABUTt7pp: 4-aminobutyrate/glutamate antiport, periplasmatic | 4-Aminobutanoate [cytosol] + L-glutamate [periplasm] <-> 4-Aminobutanoate [periplasm] + L-glutamate [cytosol] | several | - | - | -
4ABZtex: 4-Aminobenzoate diffusion extracellular to periplasm | 4-Aminobenzoate [extracellular space] <-> 4-Aminobenzoate [periplasm] | several | - | - | -
4ABZt2pp: 4-aminobenzoic acid transport via proton symport, periplasmatic | 4-Aminobenzoate [periplasm] + H+ [periplasm] -> 4-Aminobenzoate [cytosol] + H+ [cytosol] | several | - | - | -
4DH_TPNO_1GLCtex: 4-Dehydroxytempol 1-O-Glucuronide diffusion extracellular to periplasm | 4-Dehydroxytempol 1-O-Glucuronide [extracellular space] <-> 4-Dehydroxytempol 1-O-Glucuronide [periplasm] | several | - | - | -
4DH_TPNO_1GLCt2pp: Glucuronate transport in via proton symport 4-Dehydroxytempol 1-O-Glucuronide, periplasmatic | 4-Dehydroxytempol 1-O-Glucuronide [periplasm] + H+ [periplasm] -> 4-Dehydroxytempol 1-O-Glucuronide [cytosol] + H+ [cytosol] | several | - | - | -
4DH_TPNOtepp: beta-glucuronidase reaction product export 4-Dehydroxytempol, periplasmatic | 4-Dehydroxytempol [cytosol] -> 4-Dehydroxytempol [periplasm] | several | - | - | -
4DH_TPNOtex: 4-Dehydroxytempol diffusion extracellular to periplasm | 4-Dehydroxytempol [extracellular space] <-> 4-Dehydroxytempol [periplasm] | several | - | - | -
4HMDGLUCtex: 4-OH-midazolam-glucuronide diffusion extracellular to periplasm | 4-OH-midazolam-glucuronide [extracellular space] <-> 4-OH-midazolam-glucuronide [periplasm] | several | - | - | -
4HMDGLUCt2pp: Glucuronate transport in via proton symport 4-OH-midazolam-glucuronide, periplasmatic | 4-OH-midazolam-glucuronide [periplasm] + H+ [periplasm] -> 4-OH-midazolam-glucuronide [cytosol] + H+ [cytosol] | several | - | - | -
4OHMDZtepp: beta-glucuronidase reaction product export 4-OH-midazolam, periplasmatic | 4-OH-midazolam [cytosol] -> 4-OH-midazolam [periplasm] | several | - | - | -
4OHMDZtex: 4-OH-midazolam diffusion extracellular to periplasm | 4-OH-midazolam [extracellular space] <-> 4-OH-midazolam [periplasm] | several | - | - | -
4OH_DCF_GLCtex: 4-Hydroxydiclofenac Glucuronide diffusion extracellular to periplasm | 4-Hydroxydiclofenac Glucuronide [extracellular space] <-> 4-Hydroxydiclofenac Glucuronide [periplasm] | several | - | - | -
4OH_DCF_GLCt2pp: Glucuronate transport in via proton symport 4-Hydroxydiclofenac Glucuronide, periplasmatic | 4-Hydroxydiclofenac Glucuronide [periplasm] + H+ [periplasm] -> 4-Hydroxydiclofenac Glucuronide [cytosol] + H+ [cytosol] | several | - | - | -
4OH_DCFtepp: beta-glucuronidase reaction product export 4-Hydroxydiclofenac, periplasmatic | 4-Hydroxydiclofenac [cytosol] -> 4-Hydroxydiclofenac [periplasm] | several | - | - | -
4OH_DCFtex: 4-Hydroxydiclofenac diffusion extracellular to periplasm | 4-Hydroxydiclofenac [extracellular space] <-> 4-Hydroxydiclofenac [periplasm] | several | - | - | -
4OH_KP_GLCtex: 4-Hydroxybenzyl Ketoprofen Glucuronide diffusion extracellular to periplasm | 4-Hydroxybenzyl Ketoprofen Glucuronide [extracellular space] <-> 4-Hydroxybenzyl Ketoprofen Glucuronide [periplasm] | several | - | - | -
4OH_KP_GLCt2pp: Glucuronate transport in via proton symport 4-Hydroxybenzyl Ketoprofen Glucuronide, periplasmatic | 4-Hydroxybenzyl Ketoprofen Glucuronide [periplasm] + H+ [periplasm] -> 4-Hydroxybenzyl Ketoprofen Glucuronide [cytosol] + H+ [cytosol] | several | - | - | -
4OH_KPtepp: beta-glucuronidase reaction product export 4-Hydroxybenzyl Ketoprofen, periplasmatic | 4-Hydroxybenzyl Ketoprofen [cytosol] -> 4-Hydroxybenzyl Ketoprofen [periplasm] | several | - | - | -
4OH_KPtex: 4-Hydroxybenzyl Ketoprofen diffusion extracellular to periplasm | 4-Hydroxybenzyl Ketoprofen [extracellular space] <-> 4-Hydroxybenzyl Ketoprofen [periplasm] | several | - | - | -
4OH_LEVOLE_GLCtex: 4-Hydroxy Levamisole Glucuronide diffusion extracellular to periplasm | 4-Hydroxy Levamisole Glucuronide [extracellular space] <-> 4-Hydroxy Levamisole Glucuronide [periplasm] | several | - | - | -
4OH_LEVOLE_GLCt2pp: Glucuronate transport in via proton symport 4-Hydroxy Levamisole Glucuronide, periplasmatic | 4-Hydroxy Levamisole Glucuronide [periplasm] + H+ [periplasm] -> 4-Hydroxy Levamisole Glucuronide [cytosol] + H+ [cytosol] | several | - | - | -
4OH_LEVOLEtepp: beta-glucuronidase reaction product export 4-Hydroxy Levamisole (M1), periplasmatic | 4-Hydroxy Levamisole (M1) [cytosol] -> 4-Hydroxy Levamisole (M1) [periplasm] | several | - | - | -
4OH_LEVOLEtex: 4-Hydroxy Levamisole (M1) diffusion extracellular to periplasm | 4-Hydroxy Levamisole (M1) [extracellular space] <-> 4-Hydroxy Levamisole (M1) [periplasm] | several | - | - | -
4OH_METH_GLCtex: 4-Hydroxymethamphetamine Glucuronide diffusion extracellular to periplasm | 4-Hydroxymethamphetamine Glucuronide [extracellular space] <-> 4-Hydroxymethamphetamine Glucuronide [periplasm] | several | - | - | -
4OH_METH_GLCt2pp: Glucuronate transport in via proton symport 4-Hydroxymethamphetamine Glucuronide, periplasmatic | 4-Hydroxymethamphetamine Glucuronide [periplasm] + H+ [periplasm] -> 4-Hydroxymethamphetamine Glucuronide [cytosol] + H+ [cytosol] | several | - | - | -
4OH_METHtepp: beta-glucuronidase reaction product export 4-Hydroxymethamphetamine, periplasmatic | 4-Hydroxymethamphetamine [cytosol] -> 4-Hydroxymethamphetamine [periplasm] | several | - | - | -
4OH_METHtex: 4-Hydroxymethamphetamine diffusion extracellular to periplasm | 4-Hydroxymethamphetamine [extracellular space] <-> 4-Hydroxymethamphetamine [periplasm] | several | - | - | -
4OH_PROPL_GLCtex: 4-Hydroxypropranolol Glucuronide diffusion extracellular to periplasm | 4-Hydroxypropranolol Glucuronide [extracellular space] <-> 4-Hydroxypropranolol Glucuronide [periplasm] | several | - | - | -
4OH_PROPL_GLCt2pp: Glucuronate transport in via proton symport 4-Hydroxypropranolol Glucuronide, periplasmatic | 4-Hydroxypropranolol Glucuronide [periplasm] + H+ [periplasm] -> 4-Hydroxypropranolol Glucuronide [cytosol] + H+ [cytosol] | several | - | - | -
4OH_PROPLtepp: beta-glucuronidase reaction product export 4-Hydroxypropanolol, periplasmatic | 4-Hydroxypropanolol [cytosol] -> 4-Hydroxypropanolol [periplasm] | several | - | - | -
4OH_PROPLtex: 4-Hydroxypropanolol diffusion extracellular to periplasm | 4-Hydroxypropanolol [extracellular space] <-> 4-Hydroxypropanolol [periplasm] | several | - | - | -
4OH_TRZ_GLCtex: 4-Hydroxy Triazolam Glucuronide diffusion extracellular to periplasm | 4-Hydroxy Triazolam Glucuronide [extracellular space] <-> 4-Hydroxy Triazolam Glucuronide [periplasm] | several | - | - | -
4OH_TRZ_GLCt2pp: Glucuronate transport in via proton symport 4-Hydroxy Triazolam Glucuronide, periplasmatic | 4-Hydroxy Triazolam Glucuronide [periplasm] + H+ [periplasm] -> 4-Hydroxy Triazolam Glucuronide [cytosol] + H+ [cytosol] | several | - | - | -
4OH_TRZtepp: beta-glucuronidase reaction product export 4-Hydroxytriazolam, periplasmatic | 4-Hydroxytriazolam [cytosol] -> 4-Hydroxytriazolam [periplasm] | several | - | - | -
4OH_TRZtex: 4-Hydroxytriazolam diffusion extracellular to periplasm | 4-Hydroxytriazolam [extracellular space] <-> 4-Hydroxytriazolam [periplasm] | several | - | - | -
4OH_VCZ_GLCtex: 4-Hydroxyvoriconazole Glucuronide diffusion extracellular to periplasm | 4-Hydroxyvoriconazole Glucuronide [extracellular space] <-> 4-Hydroxyvoriconazole Glucuronide [periplasm] | several | - | - | -
4OH_VCZ_GLCt2pp: Glucuronate transport in via proton symport 4-Hydroxyvoriconazole Glucuronide, periplasmatic | 4-Hydroxyvoriconazole Glucuronide [periplasm] + H+ [periplasm] -> 4-Hydroxyvoriconazole Glucuronide [cytosol] + H+ [cytosol] | several | - | - | -
4OH_VCZtepp: beta-glucuronidase reaction product export 4-Hydroxyvoriconazole, periplasmatic | 4-Hydroxyvoriconazole [cytosol] -> 4-Hydroxyvoriconazole [periplasm] | several | - | - | -
4OH_VCZtex: 4-Hydroxyvoriconazole diffusion extracellular to periplasm | 4-Hydroxyvoriconazole [extracellular space] <-> 4-Hydroxyvoriconazole [periplasm] | several | - | - | -
5ASAtex: 5-aminosalicylic acid (Mesalamine) diffusion extracellular to periplasm | 5-Aminosalicylic Acid (Mesalamine) [extracellular space] <-> 5-Aminosalicylic Acid (Mesalamine) [periplasm] | several | - | - | -
5ASAppp: 5-aminosalicylic acid permease, periplasmatic | 5-Aminosalicylic Acid (Mesalamine) [periplasm] <-> 5-Aminosalicylic Acid (Mesalamine) [cytosol] | several | - | - | -
5FURAtex: 5-Fluorouracil diffusion extracellular to periplasm | 5-Fluorouracil [extracellular space] <-> 5-Fluorouracil [periplasm] | several | - | - | -
5FURAtpp: 5-Fluorouracil transport via Faciliated Diffusion, periplasmatic | 5-Fluorouracil [periplasm] <-> 5-Fluorouracil [cytosol] | several | - | - | -
5MTHFtex: 5-Methyltetrahydrofolate diffusion extracellular to periplasm | 5-Methyltetrahydrofolate [extracellular space] <-> 5-Methyltetrahydrofolate [periplasm] | several | - | - | -
5OHFVSGLUtex: 5-hydroxy-fluvastatin-glucuronide diffusion extracellular to periplasm | 5-hydroxy-fluvastatin-glucuronide [extracellular space] <-> 5-hydroxy-fluvastatin-glucuronide [periplasm] | several | - | - | -
5OHFVSGLUt2pp: Glucuronate transport in via proton symport 5-hydroxy-fluvastatin-glucuronide, periplasmatic | 5-hydroxy-fluvastatin-glucuronide [periplasm] + H+ [periplasm] -> 5-hydroxy-fluvastatin-glucuronide [cytosol] + H+ [cytosol] | several | - | - | -
5OHFVStepp: beta-glucuronidase reaction product export 5-hydroxy-fluvastatin, periplasmatic | 5-hydroxy-fluvastatin [cytosol] -> 5-hydroxy-fluvastatin [periplasm] | several | - | - | -
5OHFVStex: 5-hydroxy-fluvastatin diffusion extracellular to periplasm | 5-hydroxy-fluvastatin [extracellular space] <-> 5-hydroxy-fluvastatin [periplasm] | several | - | - | -
5OH_SULFP_GLCtex: 5-Hydroxy-Sulfapyridine-O-Glucuronide diffusion extracellular to periplasm | 5-Hydroxy-Sulfapyridine-O-Glucuronide [extracellular space] <-> 5-Hydroxy-Sulfapyridine-O-Glucuronide [periplasm] | several | - | - | -
5OH_SULFP_GLCt2pp: Glucuronate transport in via proton symport 5-Hydroxy-Sulfapyridine-O-Glucuronide, periplasmatic | 5-Hydroxy-Sulfapyridine-O-Glucuronide [periplasm] + H+ [periplasm] -> 5-Hydroxy-Sulfapyridine-O-Glucuronide [cytosol] + H+ [cytosol] | several | - | - | -
5OH_SULFPtepp: beta-glucuronidase reaction product export 5-Hydroxy-Sulfapyridine, periplasmatic | 5-Hydroxy-Sulfapyridine [cytosol] -> 5-Hydroxy-Sulfapyridine [periplasm] | several | - | - | -
5OH_SULFPtex: 5-Hydroxy-Sulfapyridine diffusion extracellular to periplasm | 5-Hydroxy-Sulfapyridine [extracellular space] <-> 5-Hydroxy-Sulfapyridine [periplasm] | several | - | - | -
6BHGLZGLCtex: 6-beta-OH-gliclazide-glucuronide diffusion extracellular to periplasm | 6-beta-OH-gliclazide-glucuronide [extracellular space] <-> 6-beta-OH-gliclazide-glucuronide [periplasm] | several | - | - | -
6BHGLZGLCt2pp: Glucuronate transport in via proton symport 6-beta-OH-gliclazide-glucuronide, periplasmatic | 6-beta-OH-gliclazide-glucuronide [periplasm] + H+ [periplasm] -> 6-beta-OH-gliclazide-glucuronide [cytosol] + H+ [cytosol] | several | - | - | -
6BHGLZtepp: beta-glucuronidase reaction product export 6-beta-OH-gliclazide, periplasmatic | 6-beta-OH-gliclazide [cytosol] -> 6-beta-OH-gliclazide [periplasm] | several | - | - | -
6BHGLZtex: 6-beta-OH-gliclazide diffusion extracellular to periplasm | 6-beta-OH-gliclazide [extracellular space] <-> 6-beta-OH-gliclazide [periplasm] | several | - | - | -
6OHFVSGLUtex: 6-hydroxy-fluvastatin-glucuronide diffusion extracellular to periplasm | 6-hydroxy-fluvastatin-glucuronide [extracellular space] <-> 6-hydroxy-fluvastatin-glucuronide [periplasm] | several | - | - | -
6OHFVSGLUt2pp: Glucuronate transport in via proton symport 6-hydroxy-fluvastatin-glucuronide, periplasmatic | 6-hydroxy-fluvastatin-glucuronide [periplasm] + H+ [periplasm] -> 6-hydroxy-fluvastatin-glucuronide [cytosol] + H+ [cytosol] | several | - | - | -
6OHFVStepp: beta-glucuronidase reaction product export 6-hydroxy-fluvastatin, periplasmatic | 6-hydroxy-fluvastatin [cytosol] -> 6-hydroxy-fluvastatin [periplasm] | several | - | - | -
6OHFVStex: 6-hydroxy-fluvastatin diffusion extracellular to periplasm | 6-hydroxy-fluvastatin [extracellular space] <-> 6-hydroxy-fluvastatin [periplasm] | several | - | - | -
7A_CZPtex: 7-Aminoclonazepam diffusion extracellular to periplasm | 7-Aminoclonazepam [extracellular space] <-> 7-Aminoclonazepam [periplasm] | several | - | - | -
7BHGLZGLCtex: 7-beta-OH-gliclazide-glucuronide diffusion extracellular to periplasm | 7-beta-OH-gliclazide-glucuronide [extracellular space] <-> 7-beta-OH-gliclazide-glucuronide [periplasm] | several | - | - | -
7BHGLZGLCt2pp: Glucuronate transport in via proton symport (in),7-beta-OH-gliclazide-glucuronide, periplasmatic | 7-beta-OH-gliclazide-glucuronide [periplasm] + H+ [periplasm] -> 7-beta-OH-gliclazide-glucuronide [cytosol] + H+ [cytosol] | several | - | - | -
7BHGLZtepp: beta-glucuronidase reaction product export,7-beta-OH-gliclazide, periplasmatic | 7-beta-OH-gliclazide [cytosol] -> 7-beta-OH-gliclazide [periplasm] | several | - | - | -
7BHGLZtex: 7-beta-OH-gliclazide diffusion extracellular to periplasm | 7-beta-OH-gliclazide [extracellular space] <-> 7-beta-OH-gliclazide [periplasm] | several | - | - | -
7DHCDCHOLtex: 7-Dehydrochenodeoxycholate diffusion extracellular to periplasm | 7-Dehydrochenodeoxycholate [extracellular space] <-> 7-Dehydrochenodeoxycholate [periplasm] | several | - | - | -
7OCHOLATEtex: 3alpha,12alpha-Dihydroxy-7-oxo-5beta-cholanate diffusion extracellular to periplasm | 3alpha,12alpha-Dihydroxy-7-oxo-5beta-cholanate [extracellular space] <-> 3alpha,12alpha-Dihydroxy-7-oxo-5beta-cholanate [periplasm] | several | - | - | -
BIACt4pp: Bile acid transport, 7-Dehydrocholate, periplasmatic | 3alpha,12alpha-Dihydroxy-7-oxo-5beta-cholanate [periplasm] + H+ [periplasm] <-> 3alpha,12alpha-Dihydroxy-7-oxo-5beta-cholanate [cytosol] + H+ [cytosol] | several | - | - | -
7OH_EFV_GLCtex: 7-hydroxy-Efavirenz Glucuronide diffusion extracellular to periplasm | 7-hydroxy-Efavirenz Glucuronide [extracellular space] <-> 7-hydroxy-Efavirenz Glucuronide [periplasm] | several | - | - | -
7OH_EFV_GLCt2pp: Glucuronate transport in via proton symport 7-hydroxy-Efavirenz Glucuronide, periplasmatic | 7-hydroxy-Efavirenz Glucuronide [periplasm] + H+ [periplasm] -> 7-hydroxy-Efavirenz Glucuronide [cytosol] + H+ [cytosol] | several | - | - | -
7OH_EFVtepp: beta-glucuronidase reaction product export 7-hydroxy-Efavirenz, periplasmatic | 7-hydroxy-Efavirenz [cytosol] -> 7-hydroxy-Efavirenz [periplasm] | several | - | - | -
7OH_EFVtex: 7-hydroxy-Efavirenz diffusion extracellular to periplasm | 7-hydroxy-Efavirenz [extracellular space] <-> 7-hydroxy-Efavirenz [periplasm] | several | - | - | -
814DIOH_EFV_GLCtex: 8,14-Dihydroxyefavirenz Glucuronide diffusion extracellular to periplasm | 8,14-Dihydroxyefavirenz Glucuronide [extracellular space] <-> 8,14-Dihydroxyefavirenz Glucuronide [periplasm] | several | - | - | -
814DIOH_EFV_GLCt2pp: Glucuronate transport in via proton symport 8 14-Dihydroxyefavirenz Glucuronide, periplasmatic | 8,14-Dihydroxyefavirenz Glucuronide [periplasm] + H+ [periplasm] -> 8,14-Dihydroxyefavirenz Glucuronide [cytosol] + H+ [cytosol] | several | - | - | -
814DIOH_EFVtepp: beta-glucuronidase reaction product export 8 14-Dihydroxyefavirenz, periplasmatic | 8,14-Dihydroxyefavirenz [cytosol] -> 8,14-Dihydroxyefavirenz [periplasm] | several | - | - | -
814DIOH_EFVtex: 8,14-Dihydroxyefavirenz diffusion extracellular to periplasm | 8,14-Dihydroxyefavirenz [extracellular space] <-> 8,14-Dihydroxyefavirenz [periplasm] | several | - | - | -
8OH_EFV_GLCtex: 8-hydroxy-Efavirenz Glucuronide diffusion extracellular to periplasm | 8-hydroxy-Efavirenz Glucuronide [extracellular space] <-> 8-hydroxy-Efavirenz Glucuronide [periplasm] | several | - | - | -
8OH_EFV_GLCt2pp: Glucuronate transport in via proton symport 8-hydroxy-Efavirenz Glucuronide, periplasmatic | 8-hydroxy-Efavirenz Glucuronide [periplasm] + H+ [periplasm] -> 8-hydroxy-Efavirenz Glucuronide [cytosol] + H+ [cytosol] | several | - | - | -
8OH_EFVtepp: beta-glucuronidase reaction product export 8-hydroxy-Efavirenz, periplasmatic | 8-hydroxy-Efavirenz [cytosol] -> 8-hydroxy-Efavirenz [periplasm] | several | - | - | -
8OH_EFVtex: 8-hydroxy-Efavirenz diffusion extracellular to periplasm | 8-hydroxy-Efavirenz [extracellular space] <-> 8-hydroxy-Efavirenz [periplasm] | several | - | - | -
AC5ASAppp: N-Acetyl-5-Aminosalicylic Acid permease, periplasmatic | N-Acetyl-5-Aminosalicylic Acid [cytosol] <-> N-Acetyl-5-Aminosalicylic Acid [periplasm] | several | - | - | -
AC5ASAtex: N-Acetyl-5-Aminosalicylic Acid diffusion extracellular to periplasm | N-Acetyl-5-Aminosalicylic Acid [extracellular space] <-> N-Acetyl-5-Aminosalicylic Acid [periplasm] | several | - | - | -
ACALDtex: acetaldehyde diffusion extracellular to periplasm | Acetaldehyde [extracellular space] <-> Acetaldehyde [periplasm] | several | - | - | -
ACALDtpp: Acetaldehyde Reversible Transport, periplasmatic | Acetaldehyde [periplasm] <-> Acetaldehyde [cytosol] | several | - | - | -
ACGAMtex: N-acetyl-D-glucosamine diffusion extracellular to periplasm | N-acetyl-D-glucosamine [extracellular space] <-> N-acetyl-D-glucosamine [periplasm] | several | - | - | -
ACGAptspp: N-Acetyl-D-glucosamine transport via PEP:Pyr PTS, periplasmatic | N-acetyl-D-glucosamine [periplasm] + Phosphoenolpyruvate [cytosol] -> N-acetyl-D-glucosamine 6-phosphate(2-) [cytosol] + Pyruvate [cytosol] | several | - | - | -
ACISNZDppp: N-Acetylisoniazid permease, periplasmatic | N-Acetylisoniazid [cytosol] <-> N-Acetylisoniazid [periplasm] | several | - | - | -
ACISNZDtex: N-Acetylisoniazid diffusion extracellular to periplasm | N-Acetylisoniazid [extracellular space] <-> N-Acetylisoniazid [periplasm] | several | - | - | -
ACMPGLUtex: Acetaminophen glucuronide diffusion extracellular to periplasm | Acetaminophen glucuronide [extracellular space] <-> Acetaminophen glucuronide [periplasm] | several | - | - | -
ACMPGLUt2pp: Glucuronate transport in via proton symport Acetaminophen glucuronide, periplasmatic | Acetaminophen glucuronide [periplasm] + H+ [periplasm] -> Acetaminophen glucuronide [cytosol] + H+ [cytosol] | several | - | - | -
ACMP_GLCtex: Acetaminophen Glucuronide diffusion extracellular to periplasm | Acetaminophen Glucuronide [extracellular space] <-> Acetaminophen Glucuronide [periplasm] | several | - | - | -
ACMP_GLCt2pp: Glucuronate transport in via proton symport Acetaminophen Glucuronide, periplasmatic | Acetaminophen Glucuronide [periplasm] + H+ [periplasm] -> Acetaminophen Glucuronide [cytosol] + H+ [cytosol] | several | - | - | -
ACMPtepp: beta-glucuronidase reaction product export Acetaminophen, periplasmatic | acetaminophen/ paracetamol [cytosol] -> acetaminophen/ paracetamol [periplasm] | several | - | - | -
ACMPtex: acetaminophen/ paracetamol diffusion extracellular to periplasm | acetaminophen/ paracetamol [extracellular space] <-> acetaminophen/ paracetamol [periplasm] | several | - | - | -
AC_AMN_B_GLY_GLCtex: Acetyl 4-Aminobenzoylglycine Glucuronide diffusion extracellular to periplasm | Acetyl 4-Aminobenzoylglycine Glucuronide [extracellular space] <-> Acetyl 4-Aminobenzoylglycine Glucuronide [periplasm] | several | - | - | -
AC_AMN_B_GLY_GLCt2pp: Glucuronate transport in via proton symport Acetyl 4-Aminobenzoylglycine Glucuronide, periplasmatic | Acetyl 4-Aminobenzoylglycine Glucuronide [periplasm] + H+ [periplasm] -> Acetyl 4-Aminobenzoylglycine Glucuronide [cytosol] + H+ [cytosol] | several | - | - | -
AC_AMN_B_GLYtepp: beta-glucuronidase reaction product export Acetyl 4-Aminobenzoylglycine, periplasmatic | Acetyl 4-Aminobenzoylglycine [cytosol] -> Acetyl 4-Aminobenzoylglycine [periplasm] | several | - | - | -
AC_AMN_B_GLYtex: Acetyl 4-Aminobenzoylglycine diffusion extracellular to periplasm | Acetyl 4-Aminobenzoylglycine [extracellular space] <-> Acetyl 4-Aminobenzoylglycine [periplasm] | several | - | - | -
ACtex: acetate diffusion extracellular to periplasm | Acetate [extracellular space] <-> Acetate [periplasm] | several | - | - | -
ACtrpp: acetate transporter, periplasmatic | Acetate [periplasm] <-> Acetate [cytosol] | several | - | - | -
ADNtex: Adenosine diffusion extracellular to periplasm | Adenosine [extracellular space] <-> Adenosine [periplasm] | several | - | - | -
ADNCNT3tcpp: Adenosine Transport Cnt3, periplasmatic | Adenosine [periplasm] + H+ [periplasm] <-> Adenosine [cytosol] + H+ [cytosol] | several | - | - | -
ADOCBLtex: Adenosylcobalamin diffusion extracellular to periplasm | Adenosylcobalamin [extracellular space] <-> Adenosylcobalamin [periplasm] | several | - | - | -
ADOCBLabcpp: Adenosylcobalamin transport via ABC system, periplasmatic | Adenosylcobalamin [periplasm] + ATP [cytosol] + H2O [cytosol] -> Adenosylcobalamin [cytosol] + ADP [cytosol] + H+ [cytosol] + phosphate [cytosol] | several | - | - | -
CBLTDepp: Release of B12 by SIMPle Diffusion, periplasmatic | Adenosylcobalamin [cytosol] -> Adenosylcobalamin [periplasm] | several | - | - | -
AKGtex: 2-Oxoglutarate diffusion extracellular to periplasm | 2-Oxoglutarate [extracellular space] <-> 2-Oxoglutarate [periplasm] | several | - | - | -
AKGt2rpp: 2-oxoglutarate reversible transport via symport, periplasmatic | 2-Oxoglutarate [periplasm] + H+ [periplasm] <-> 2-Oxoglutarate [cytosol] + H+ [cytosol] | several | - | - | -
ALAASPtex: L-alanyl-L-aspartate diffusion extracellular to periplasm | L-alanyl-L-aspartate [extracellular space] <-> L-alanyl-L-aspartate [periplasm] | several | - | - | -
ALAASPabcpp: L-alanyl-L-aspartate transport via ABC system, periplasmatic | L-alanyl-L-aspartate [periplasm] + ATP [cytosol] + H2O [cytosol] -> ADP [cytosol] + L-alanyl-L-aspartate [cytosol] + H+ [cytosol] + phosphate [cytosol] | several | - | - | -